Shewanella_frigidimarina_NCIMB_400_SEED_model (yw595/SEED): Reactions with no subsystem (part 3 of 4)
Organism: Shewanella frigidimarina NCIMB 400
627 reactions and 294 genes.

reaction | equation | compartment | EC | gene rule | PMID
rxn05393: 9-methyl-3-oxo-decanoyl-ACP:NADP+ oxidoreductase | NADPH + H+ + 9-methyl-3-oxo-decanoyl-ACP <-> NADP + 9-methyl-3-hydroxy-decanoyl-ACP | cytosol | 1.1.1.0 | peg.1563 | -
rxn05394: 9-methyl-3-hydroxy-decanoyl-ACP hydro-lyase | 9-methyl-3-hydroxy-decanoyl-ACP <-> H2O + 9-methyl-trans-dec-2-enoyl-ACP | cytosol | 4.2.1.0 | peg.1331 | -
rxn05441: 9-methyl-trans-dec-2-enoyl-ACP:NAD+ oxidoreductase (A-specific) | NADH + H+ + 9-methyl-trans-dec-2-enoyl-ACP -> NAD + 9-methyl-decanoyl-ACP | cytosol | 1.3.1.0 | GAPFILLING | -
rxn05396: 9-methyl-decanoyl-ACP:malonyl-[acyl-carrier-protein] C-acyltransferase (decarboxylating) | H+ + Malonyl-acyl-carrierprotein- + 9-methyl-decanoyl-ACP -> CO2 + ACP + 11-methyl-3-oxo-dodecanoyl-ACP | cytosol | 2.3.1.0 | (peg.1423 and peg.1565) or (peg.1561 and peg.1565) | -
rxn05397: 11-methyl-3-oxo-dodecanoyl-ACP:NADP+ oxidoreductase | NADPH + H+ + 11-methyl-3-oxo-dodecanoyl-ACP <-> NADP + 11-methyl-3-hydroxy-dodecanoyl-ACP | cytosol | 1.1.1.0 | peg.1563 | -
rxn05398: 11-methyl-3-hydroxy-dodecanoyl-ACP hydro-lyase | 11-methyl-3-hydroxy-dodecanoyl-ACP <-> H2O + 11-methyl-trans-dodec-2-enoyl-ACP | cytosol | 4.2.1.0 | peg.1331 | -
rxn05399: 11-methyl-trans-dodec-2-enoyl-ACP:NADP+ oxidoreductase (A-specific) | NADPH + H+ + 11-methyl-trans-dodec-2-enoyl-ACP -> NADP + 11-methyl-dodecanoyl-ACP | cytosol | 1.3.1.0 | GAPFILLING | -
rxn05400: 11-methyl-dodecanoyl-ACP:malonyl-[acyl-carrier-protein] C-acyltransferase (decarboxylating) | H+ + Malonyl-acyl-carrierprotein- + 11-methyl-dodecanoyl-ACP -> CO2 + ACP + 13-methyl-3-oxo-tetra-decanoyl-ACP | cytosol | 2.3.1.0 | (peg.1423 and peg.1565) or (peg.1561 and peg.1565) | -
rxn05401: 13-methyl-3-oxo-tetra-decanoyl-ACP:NADP+ oxidoreductase | NADPH + H+ + 13-methyl-3-oxo-tetra-decanoyl-ACP <-> NADP + 13-methyl-3-hydroxy-tetra-decanoyl-ACP | cytosol | 1.1.1.0 | peg.1563 | -
rxn05402: 13-methyl-3-hydroxy-tetra-decanoyl-ACP hydro-lyase | 13-methyl-3-hydroxy-tetra-decanoyl-ACP <-> H2O + 13-methyl-trans-tetra-dec-2-enoyl-ACP | cytosol | 4.2.1.0 | peg.1331 | -
rxn05403: 13-methyl-trans-tetra-dec-2-enoyl-ACP:NADP+ oxidoreductase (A-specific) | NADPH + H+ + 13-methyl-trans-tetra-dec-2-enoyl-ACP -> NADP + 13-methyl-tetra-decanoyl-ACP | cytosol | 1.3.1.0 | GAPFILLING | -
rxn05404: 13-methyl-tetra-decanoyl-ACP:malonyl-[acyl-carrier-protein] C-acyltransferase (decarboxylating) | H+ + Malonyl-acyl-carrierprotein- + 13-methyl-tetra-decanoyl-ACP -> CO2 + ACP + 15-methyl-3-oxo-hexa-decanoyl-ACP | cytosol | 2.3.1.0 | (peg.1423 and peg.1565) or (peg.1561 and peg.1565) | -
rxn05405: 15-methyl-3-oxo-hexa-decanoyl-ACP:NADP+ oxidoreductase | NADPH + H+ + 15-methyl-3-oxo-hexa-decanoyl-ACP <-> NADP + 15-methyl-3-hydroxy-hexa-decanoyl-ACP | cytosol | 1.1.1.0 | peg.1563 | -
rxn05406: 15-methyl-3-hydroxy-hexa-decanoyl-ACP hydro-lyase | 15-methyl-3-hydroxy-hexa-decanoyl-ACP <-> H2O + 15-methyl-trans-hexa-dec-2-enoyl-ACP | cytosol | 4.2.1.0 | peg.1331 | -
rxn05407: 15-methyl-trans-hexa-dec-2-enoyl-ACP:NADP+ oxidoreductase (A-specific) | NADPH + H+ + 15-methyl-trans-hexa-dec-2-enoyl-ACP -> NADP + 15-methyl-hexa-decanoyl-ACP | cytosol | 1.3.1.0 | GAPFILLING | -
rxn05410: 4-methyl-3-oxo-pentanoyl-ACP:NADP+ oxidoreductase | NADPH + H+ + 4-methyl-3-oxo-pentanoyl-ACP <-> NADP + 4-methyl-3-hydroxy-pentanoyl-ACP | cytosol | 1.1.1.0 | peg.1563 | -
rxn05411: 4-methyl-3-hydroxy-pentanoyl-ACP hydro-lyase | 4-methyl-3-hydroxy-pentanoyl-ACP <-> H2O + 4-methyl-trans-pent-2-enoyl-ACP | cytosol | 4.2.1.0 | peg.1331 | -
rxn10226: isoheptadecanoyl-CDPdiacylglycerol-serine O-phosphatidyltransferase | L-Serine + CDP-1,2-diisoheptadecanoylglycerol -> CMP + H+ + Diisoheptadecanoylphosphatidylserine | cytosol | 2.7.8.8 | (peg.2005) or (peg.697) | -
rxn10232: isoheptadecanoyl-phosphatidylserine decarboxylase | 2 H+ + Diisoheptadecanoylphosphatidylserine <-> CO2 + Diisoheptadecanoylphosphatidylethanolamine | cytosol | 4.1.1.65 | peg.3442 | -
rxn05466: Ammonia transport via diffusion | NH3 [extracellular] <-> NH3 [cytosol] | several | - | (peg.649) or (peg.772) | -
rxn08707: Heme O synthase | H2O + Heme + Farnesyldiphosphate <-> PPi + hemeO | cytosol | 2.5.1.- | (peg.232) or (peg.264) | -
rxn05536: Dipeptide transport via ABC system (met-ala) | H2O [cytosol] + ATP [cytosol] + met-L-ala-L [extracellular] -> ADP [cytosol] + Phosphate [cytosol] + H+ [cytosol] + met-L-ala-L [cytosol] | several | 3.A.1.5.- | peg.2685 and peg.2686 | -
rxn12636: aminopeptidase | H2O + H+ + met-L-ala-L <-> L-Alanine + L-Methionine | cytosol | - | (peg.1001) or (peg.1318) or (peg.1505) or (peg.2321) or (peg.3367) or (peg.3397) or (peg.963) | -
rxn12644: aminopeptidase | H2O + ala-L-Thr-L <-> L-Alanine + L-Threonine | cytosol | - | (peg.1001) or (peg.1318) or (peg.1505) or (peg.2321) or (peg.3367) or (peg.3397) or (peg.963) | -
rxn12642: aminopeptidase | H2O + Ala-His <-> L-Alanine + L-Histidine | cytosol | 3.4.13.18 | (peg.1001) or (peg.1318) or (peg.1505) or (peg.2321) or (peg.3367) or (peg.3397) or (peg.963) | -
rxn12639: aminopeptidase | H2O + Ala-Gln <-> L-Alanine + L-Glutamine | cytosol | 3.4.13.18 | (peg.1001) or (peg.1318) or (peg.1505) or (peg.2321) or (peg.3367) or (peg.3397) or (peg.963) | -
rxn12640: aminopeptidase | H2O + ala-L-glu-L <-> L-Glutamate + L-Alanine | cytosol | - | (peg.1001) or (peg.1318) or (peg.1505) or (peg.2321) or (peg.3367) or (peg.3397) or (peg.963) | -
rxn12634: aminopeptidase | H2O + gly-glu-L <-> L-Glutamate + Glycine | cytosol | - | (peg.1001) or (peg.1318) or (peg.1505) or (peg.2321) or (peg.3367) or (peg.3397) or (peg.963) | -
rxn01204: 4-Aminobutanoate:2-oxoglutarate aminotransferase | 2-Oxoglutarate + GABA <-> L-Glutamate + 4-Oxobutanoate | cytosol | 2.6.1.19 | (peg.3119) or (peg.3126) | -
rxn00350: glutathione hydralase (periplasmic) | H2O + GSH <-> L-Glutamate + Cys-Gly | cytosol | 2.3.2.2 | peg.2428 | -
rxn02791: (5-Glutamyl)-peptide:amino-acid 5-glutamyltransferase | L-Glutamate + L-3-Cyanoalanine <-> H2O + gamma-Glutamyl-beta-cyanoalanine | cytosol | 2.3.2.2 | peg.2428 | -
rxn00527: L-Tyrosine:2-oxoglutarate aminotransferase | 2-Oxoglutarate + L-Tyrosine <-> L-Glutamate + p-hydroxyphenylpyruvate | cytosol | 2.6.1.1, 2.6.1.9 | peg.1790 | -
rxn00493: L-Phenylalanine:2-oxoglutarate aminotransferase | 2-Oxoglutarate + L-Phenylalanine <-> L-Glutamate + Phenylpyruvate | cytosol | 2.6.1.1, 2.6.1.9 | peg.1790 | -
rxn02792: (5-Glutamyl)-peptide:amino-acid 5-glutamyltransferase | L-Glutamate + H+ + L-3-Cyanoalanine -> H2O + CO2 + gamma-Glutamyl-3-aminopropiononitrile | cytosol | 2.3.2.2 | peg.2428 | -
rxn02339: 4-Hydroxy-L-glutamate:2-oxoglutarate aminotransferase | 2-Oxoglutarate + 4-Hydroxy-L-glutamate <-> L-Glutamate + 4-Hydroxy-2-oxoglutarate | cytosol | 2.6.1.23 | (peg.2109) or (peg.2216) | -
rxn01210: 10-Formyltetrahydrofolate:L-glutamate ligase (ADP-forming) | ATP + L-Glutamate + 10-Formyltetrahydrofolate -> ADP + Phosphate + H+ + 10-Formyl-THF-L-glutamate | cytosol | 6.3.2.12 | peg.1456 | -
rxn01636: N2-Acetyl-L-ornithine:L-glutamate N-acetyltransferase | L-Glutamate + N-Acetylornithine <-> Ornithine + N-Acetyl-L-glutamate | cytosol | 2.3.1.35 | GAPFILLING | -
rxn00650: membrane alanyl aminopeptidase | H2O + Cys-Gly <-> Glycine + L-Cysteine | cytosol | 3.4.11.2 | (peg.1001) or (peg.1318) or (peg.1505) or (peg.2321) or (peg.3367) or (peg.3397) or (peg.963) | -
rxn12846: Gly-Phe aminopeptidase | H2O + Gly-Phe <-> Glycine + L-Phenylalanine | cytosol | 3.4.11.2 | (peg.1001) or (peg.1318) or (peg.1505) or (peg.2321) or (peg.3367) or (peg.3397) or (peg.963) | -
rxn12637: aminopeptidase | H2O + gly-asp-L <-> Glycine + L-Aspartate | cytosol | 3.4.13.18 | (peg.1001) or (peg.1318) or (peg.1505) or (peg.2321) or (peg.3367) or (peg.3397) or (peg.963) | -
rxn12844: Gly-Cys aminopeptidase | H2O + Gly-Cys <-> Glycine + L-Cysteine | cytosol | 3.4.11.2 | (peg.1001) or (peg.1318) or (peg.1505) or (peg.2321) or (peg.3367) or (peg.3397) or (peg.963) | -
rxn12645: aminopeptidase | H2O + gly-asn-L <-> Glycine + L-Asparagine | cytosol | - | (peg.1001) or (peg.1318) or (peg.1505) or (peg.2321) or (peg.3367) or (peg.3397) or (peg.963) | -
rxn12847: Gly-Try aminopeptidase | H2O + Gly-Tyr <-> Glycine + L-Tyrosine | cytosol | 3.4.11.2 | (peg.1001) or (peg.1318) or (peg.1505) or (peg.2321) or (peg.3367) or (peg.3397) or (peg.963) | -
rxn05735: aldehyde dehydrogenase (aminoacetaldehyde, NAD) | H2O + NAD + Aminoacetaldehyde <-> NADH + Glycine + 2 H+ | cytosol | - | (peg.919) or (peg.976) | -
rxn12845: Gly-Leu aminopeptidase | H2O + Gly-Leu <-> Glycine + L-Leucine | cytosol | 3.4.11.2 | (peg.1001) or (peg.1318) or (peg.1505) or (peg.2321) or (peg.3367) or (peg.3397) or (peg.963) | -
rxn12635: aminopeptidase | H2O + Gly-Met <-> Glycine + L-Methionine | cytosol | 3.4.13.18 | (peg.1001) or (peg.1318) or (peg.1505) or (peg.2321) or (peg.3367) or (peg.3397) or (peg.963) | -
rxn12641: aminopeptidase | H2O + L-alanylglycine <-> Glycine + L-Alanine | cytosol | 3.4.13.18 | (peg.1001) or (peg.1318) or (peg.1505) or (peg.2321) or (peg.3367) or (peg.3397) or (peg.963) | -
rxn12646: aminopeptidase | H2O + Gly-Gln <-> Glycine + L-Glutamine | cytosol | 3.4.13.18 | (peg.1001) or (peg.1318) or (peg.1505) or (peg.2321) or (peg.3367) or (peg.3397) or (peg.963) | -
rxn00414: Carbon-dioxide:L-glutamine amido-ligase (ADP-forming, | H2O + 2 ATP + L-Glutamine + H2CO3 -> 2 ADP + Phosphate + L-Glutamate + H+ + Carbamoylphosphate | cytosol | 6.3.5.5 | peg.1014 and peg.1015 | -
rxn01018: Carbamoyl-phosphate:L-aspartate carbamoyltransferase | L-Aspartate + Carbamoylphosphate -> Phosphate + 2 H+ + N-Carbamoyl-L-aspartate | cytosol | 2.1.3.2 | peg.3094 | -
rxn01465: (S)-Dihydroorotate amidohydrolase | H2O + S-Dihydroorotate <-> H+ + N-Carbamoyl-L-aspartate | cytosol | 3.5.2.3 | peg.614 | -
rxn02286: UDP-N-acetylmuramate:L-alanine ligase (ADP-forming) | ATP + L-Alanine + UDP-MurNAc -> ADP + Phosphate + H+ + UDP-N-acetylmuramoyl-L-alanine | cytosol | 6.3.2.8 | peg.3942 | -
rxn02008: UDP-N-acetylmuramoyl-L-alanine:D-glutamate ligase(ADP-forming) | ATP + D-Glutamate + UDP-N-acetylmuramoyl-L-alanine -> ADP + Phosphate + H+ + UDP-N-acetylmuramoyl-L-alanyl-D-glutamate | cytosol | 6.3.2.9 | peg.3945 | -
rxn12643: aminopeptidase | H2O + Ala-Leu <-> L-Alanine + L-Leucine | cytosol | 3.4.13.18 | (peg.1001) or (peg.1318) or (peg.1505) or (peg.2321) or (peg.3367) or (peg.3397) or (peg.963) | -
rxn12633: aminopeptidase | H2O + ala-L-asp-L <-> L-Alanine + L-Aspartate | cytosol | 3.4.13.18 | (peg.1001) or (peg.1318) or (peg.1505) or (peg.2321) or (peg.3367) or (peg.3397) or (peg.963) | -
rxn00262: L-Aspartic acid:oxygen oxidoreductase (deaminating) | H2O + O2 + L-Aspartate -> NH3 + H2O2 + Oxaloacetate | cytosol | 1.4.3.2 | peg.3051 | -
rxn05243: Branched chain amino acid:H+ symporter (Leucine) | H+ [extracellular] + L-Leucine [extracellular] <-> H+ [cytosol] + L-Leucine [cytosol] | several | - | peg.688 | -
rxn06077: L-methionine:oxidized-thioredoxin S-oxidoreductase | H2O + L-Methionine + trdox <-> L-Methionine S-oxide + trdrd | cytosol | 1.8.4.13 | (peg.1550) or (peg.2017) | -
rxn05234: Ribonucleotide reductase: GTP | GTP + trdrd -> H2O + dGTP + trdox | cytosol | 1.17.4.2 | peg.2543 | -
rxn06076: 2'-Deoxycytidine diphosphate:oxidized-thioredoxin 2'-oxidoreductase | CDP + trdrd -> H2O + dCDP + trdox | cytosol | 1.17.4.1 | peg.2224 and peg.2225 | -
rxn05232: Ribonucleotide reductase: ATP | ATP + trdrd -> H2O + dATP + trdox | cytosol | 1.17.4.2 | peg.2543 | -
rxn05235: Ribonucleotide reductase: CTP | CTP + trdrd -> H2O + dCTP + trdox | cytosol | 1.17.4.2 | peg.2543 | -
rxn05233: Ribonucleotide reductase: GDP | GDP + trdrd -> H2O + dGDP + trdox | cytosol | 1.17.4.1 | peg.2224 and peg.2225 | -
rxn05231: Ribonucleotide reductase: ADP | ADP + trdrd -> H2O + dADP + trdox | cytosol | 1.17.4.1 | peg.2224 and peg.2225 | -
rxn05256: APSPTi | APS + trdrd -> AMP + Sulfite + trdox | cytosol | 1.8.4.10 | (peg.2178) or (peg.3312) | -
rxn06075: 2'-Deoxyuridine 5'-diphosphate:oxidized-thioredoxin | UDP + trdrd -> H2O + dUDP + trdox | cytosol | 1.17.4.1 | peg.2224 and peg.2225 | -
rxn05236: Ribonucleotide reductase: UTP | UTP + trdrd -> H2O + dUTP + trdox | cytosol | 1.17.4.2 | peg.2543 | -
rxn09296: hydrogen peroxide reductase (thioredoxin) | H2O2 + trdrd -> 2 H2O + trdox | cytosol | 1.11.1.- | (peg.480) or (peg.902) | -
rxn09310: thiazole phosphate synthesis | ATP + L-Tyrosine + L-Cysteine + 1-deoxy-D-xylulose5-phosphate -> H2O + CO2 + PPi + AMP + L-Alanine + 4-Methyl-5--2-phosphoethyl-thiazole + 4-Hydroxy-benzylalcohol | cytosol | - | (peg.2179 and peg.2289 and peg.2290 and peg.2292 and peg.2898) or (peg.2289 and peg.2290 and peg.2292 and peg.2524 and peg.2898) or (peg.2289 and peg.2290 and peg.2292 and peg.2898 and peg.3302) | -
rxn12376: transport of 4-hydroxybenzyl alcohol [extraorganism-cytosol](passive) | 4-Hydroxy-benzylalcohol [extracellular] <-> 4-Hydroxy-benzylalcohol [cytosol] | several | - | GAPFILLING | -
rxn05301: TYRt6 | H+ [extracellular] + L-Tyrosine [extracellular] <-> H+ [cytosol] + L-Tyrosine [cytosol] | several | 2.A.3.1.- | peg.598 | -
rxn00566: L-Cysteine L-homocysteine-lyase (deaminating) | H2O + L-Cysteine -> NH3 + Pyruvate + H2S | cytosol | 4.4.1.1 | peg.1689 | -
rxn05226: Glucose-phosphotransferase (PTS) system | D-Glucose [extracellular] + Phosphoenolpyruvate [cytosol] <-> Pyruvate [cytosol] + D-glucose-6-phosphate [cytosol] | several | - | (peg.1313 and peg.1842) or (peg.1842 and peg.2761) | -
rxn01977: alpha-D-Glucose 6-phosphate ketol-isomerase | D-glucose-6-phosphate <-> beta-D-Glucose 6-phosphate | cytosol | 5.1.3.15 | peg.3014 | -
rxn00704: alpha-D-Glucose 1-phosphate 1,6-phosphomutase | Glucose-1-phosphate <-> D-glucose-6-phosphate | cytosol | 5.4.2.5 | GAPFILLING | -
rxn00509: Succinate-semialdehyde:NADP+ oxidoreductase | H2O + NADP + 4-Oxobutanoate <-> NADPH + Succinate + 2 H+ | cytosol | 1.2.1.16, 1.2.1.79 | peg.3120 | -
rxn08527: fumarate reductase | Fumarate + Menaquinol 8 <-> Succinate + Menaquinone 8 | cytosol | 1.3.99.1 | (peg.2442 and peg.2443 and peg.2444 and peg.2445) or (peg.2442 and peg.2443 and peg.2444 and peg.2445 and peg.2691) or (peg.2442 and peg.2443 and peg.2444 and peg.2445 and peg.3826) or (peg.477 and peg.478) or (peg.706 and peg.707) | -
rxn05654: succinate transporter in/out via proton symport | Succinate [extracellular] + H+ [extracellular] <-> Succinate [cytosol] + H+ [cytosol] | several | 2.A.56.-.- | peg.2826 | -
rxn08528: fumarate reductase | Fumarate + 2-Demethylmenaquinol 8 <-> Succinate + 2-Demethylmenaquinone 8 | cytosol | 1.3.99.1 | (peg.2442 and peg.2443 and peg.2444 and peg.2445) or (peg.2442 and peg.2443 and peg.2444 and peg.2445 and peg.2691) or (peg.2442 and peg.2443 and peg.2444 and peg.2445 and peg.3826) or (peg.477 and peg.478) or (peg.706 and peg.707) | -
rxn09272: succinate dehydrogenase (irreversible) | Succinate + Ubiquinone-8 <-> Fumarate + Ubiquinol-8 | cytosol | 1.3.99.1 | (peg.2442 and peg.2443 and peg.2444 and peg.2445) or (peg.2442 and peg.2443 and peg.2444 and peg.2445 and peg.2691) or (peg.2442 and peg.2443 and peg.2444 and peg.2445 and peg.3826) or (peg.477 and peg.478) or (peg.706 and peg.707) | -
rxn05561: fumarate transport in/out via proton symport | H+ [extracellular] + Fumarate [extracellular] <-> H+ [cytosol] + Fumarate [cytosol] | several | 2.A.56.-.- | peg.2826 | -
rxn09180: protoporphyrinogen oxidase (anaerobic) | 3 Fumarate + ProtoporphyrinogenIX <-> 3 Succinate + Protoporphyrin | cytosol | 1.3.3.4 | (peg.17 and peg.19) or (peg.845) | -
rxn08976: NADH dehydrogenase (demethylmenaquinone-8 & 0 protons) | NADH + H+ + 2-Demethylmenaquinone 8 -> NAD + 2-Demethylmenaquinol 8 | cytosol | 1.6.5.2, 1.6.5.3 | (peg.2992) or (peg.3556) or (peg.610) | -
rxn10128: Trimethylamine N-oxide reductase (demethylmenaquinol 8) | H+ [extracellular] + (CH3)3NO [extracellular] + 2-Demethylmenaquinol 8 [cytosol] <-> H2O [extracellular] + (CH3)3N [extracellular] + 2-Demethylmenaquinone 8 [cytosol] | several | - | peg.2080 | -
rxn10127: Trimethylamine N-oxide reductase (menaquinol 8) | H+ [extracellular] + (CH3)3NO [extracellular] + Menaquinol 8 [cytosol] <-> H2O [extracellular] + (CH3)3N [extracellular] + Menaquinone 8 [cytosol] | several | - | peg.2080 | -
rxn08971: NADH dehydrogenase (menaquinone-8 & 0 protons) | NADH + H+ + Menaquinone 8 -> NAD + Menaquinol 8 | cytosol | 1.6.5.3 | (peg.2992) or (peg.3556) or (peg.610) | -
rxn10806: cytochrome oxidase bd (menaquinol-8: 2 protons) | 0.5 O2 [cytosol] + 2 H+ [cytosol] + Menaquinol 8 [cytosol] -> H2O [cytosol] + 2 H+ [extracellular] + Menaquinone 8 [cytosol] | several | - | (peg.1190 and peg.1191) or (peg.233 and peg.234 and peg.235 and peg.236) or (peg.2445) or (peg.3429 and peg.3430) | -
rxn10121: Nitrate reductase (Menaquinol-8) | 2 H+ [cytosol] + Nitrate [cytosol] + Menaquinol 8 [cytosol] <-> H2O [cytosol] + 2 H+ [extracellular] + Nitrite [cytosol] + Menaquinone 8 [cytosol] | several | - | (peg.1569) or (peg.1573) or (peg.2658) or (peg.577) | -
rxn00569: ammonium-hydroxide:NAD(P)+ oxidoreductase | 3 NADPH + 5 H+ + Nitrite -> 2 H2O + 3 NADP + NH3 | cytosol | 1.7.1.4 | peg.1573 and peg.1574 | -
rxn03978: ammonia:ferricytochrome-c oxidoreductase | 2 H2O + NH3 + 6 Cytochrome c3+ <-> 8 H+ + Nitrite + 6 Cytochrome c2+ | cytosol | 1.7.2.2 | (peg.3152) or (peg.647) | -
rxn00568: ammonium-hydroxide:NADP+ oxidoreductase | 3 NADH + 5 H+ + Nitrite -> 2 H2O + 3 NAD + NH3 | cytosol | 1.7.1.4 | peg.1569 and peg.1573 and peg.1574 | -
rxn10120: Nitrate reductase (Ubiquinol-8) | 2 H+ [cytosol] + Nitrate [cytosol] + Ubiquinol-8 [cytosol] <-> H2O [cytosol] + 2 H+ [extracellular] + Nitrite [cytosol] + Ubiquinone-8 [cytosol] | several | 1.7.99.4 | (peg.1569) or (peg.2656 and peg.2657 and peg.2658) or (peg.576 and peg.577) | -
rxn05625: nitrite transport in via proton symport | H+ [extracellular] + Nitrite [extracellular] <-> H+ [cytosol] + Nitrite [cytosol] | several | - | peg.1575 | -
rxn10043: cytochrome-c oxidase (H+/e- = 2) | 0.5 O2 [cytosol] + 6 H+ [cytosol] + 2 Cytochrome c2+ [cytosol] <-> H2O [cytosol] + 4 H+ [extracellular] + 2 Cytochrome c3+ [cytosol] | several | 1.9.3.1 | peg.269 and peg.271 and peg.272 | -
rxn10119: Hydrogenase (menaquinone8: 2 protons) | 2 H+ [cytosol] + H2 [cytosol] + Menaquinone 8 [cytosol] -> 2 H+ [extracellular] + Menaquinol 8 [cytosol] | several | 1.18.99.1 | peg.2193 | -
rxn08336: dihydroorotic acid (menaquinone-8) | S-Dihydroorotate + Menaquinone 8 -> Orotate + Menaquinol 8 | cytosol | 1.3.3.1 | peg.2314 | -
rxn01362: Orotidine-5'-phosphate:pyrophosphate phosphoribosyltransferase | PRPP + Orotate -> PPi + Orotidylic acid | cytosol | 2.4.2.10 | peg.3974 | -
rxn00710: Orotidine-5'-phosphate carboxy-lyase | H+ + Orotidylic acid -> CO2 + UMP | cytosol | 4.1.1.23 | peg.2209 | -
rxn10117: Hydrogenase (Demethylmenaquinone-8: 2 protons) | 2 H+ [cytosol] + H2 [cytosol] + 2-Demethylmenaquinone 8 [cytosol] -> 2 H+ [extracellular] + 2-Demethylmenaquinol 8 [cytosol] | several | 1.18.99.1 | peg.2193 | -
rxn10094: S-adenosylmethione:2-demethylmenaquinone methyltransferase | S-Adenosyl-L-methionine + 2-Demethylmenaquinone 8 -> S-Adenosyl-homocysteine + H+ + Menaquinone 8 | cytosol | - | peg.495 | -
rxn11944: Methyltransferase | S-Adenosyl-homocysteine + H+ + 5-Methyltetrahydropteroyltri-L-glutamate <-> S-Adenosyl-L-methionine + Tetrahydropteroyltri-L-glutamate | cytosol | 2.1.1.- | peg.3708 | -
rxn08180: Biotin synthase | S-Adenosyl-L-methionine + S + Dethiobiotin -> L-Methionine + H+ + BIOT + 5'-Deoxyadenosine | cytosol | 2.8.1.6 | peg.1537 | -
rxn11946: 3-demethylubiquinone-9 3-o-methyltransferase | S-Adenosyl-L-methionine + 2-Octaprenyl-3-methyl-5-hydroxy-6-methoxy-1,4-benzoquinone <-> S-Adenosyl-homocysteine + Ubiquinone-8 | cytosol | 2.1.1.64 | peg.2222 | -
rxn01870: D-Fructose 1-phosphate D-glyceraldehyde-3-phosphate-lyase | D-fructose-1-phosphate <-> Glycerone-phosphate + D-Glyceraldehyde | cytosol | 4.1.2.13 | peg.676 | -
rxn00743: Glycerone phosphate phosphohydrolase (alkaline optimum) | H2O + Glycerone-phosphate -> Phosphate + H+ + Glycerone | cytosol | 3.1.3.1 | (peg.2646 and peg.2647) or (peg.563) | -
rxn05168: L-Valine-ABC transport | H2O [cytosol] + ATP [cytosol] + L-Valine [extracellular] -> ADP [cytosol] + Phosphate [cytosol] + H+ [cytosol] + L-Valine [cytosol] | several | 3.6.3.22 | peg.1911 and peg.1912 | -
rxn05669: L-valine transport in via proton symport | H+ [extracellular] + L-Valine [extracellular] <-> H+ [cytosol] + L-Valine [cytosol] | several | - | peg.688 | -
rxn05544: Dipeptide transport via ABC system (ala-leu) | H2O [cytosol] + ATP [cytosol] + Ala-Leu [extracellular] -> ADP [cytosol] + Phosphate [cytosol] + H+ [cytosol] + Ala-Leu [cytosol] | several | 3.6.3.23, 3.A.1.5.- | peg.2685 and peg.2686 | -
rxn05181: Betaine-ABC transport | H2O [cytosol] + ATP [cytosol] + BET [extracellular] -> ADP [cytosol] + Phosphate [cytosol] + H+ [cytosol] + BET [cytosol] | several | 3.A.1.12.- | peg.1894 and peg.1895 and peg.1896 and peg.1897 | -
rxn05616: magnesium transport in/out via permease (no H+) | Mg_Mg [extracellular] -> Mg_Mg [cytosol] | several | 1.A.35.-.- | (peg.2593) or (peg.3506) or (peg.983) | -
rxn02186: 2,3-Dihydroxy-3-methylbutanoate:NADP+ oxidoreductase (isomerizing) | NADPH + H+ + ALCTT <-> NADP + 2,3-Dihydroxy-isovalerate | cytosol | 1.1.1.86 | peg.440 | -
rxn12848: Gly-Cys ABC transporters | H2O [cytosol] + ATP [cytosol] + Gly-Cys [extracellular] -> ADP [cytosol] + Phosphate [cytosol] + Gly-Cys [cytosol] | several | 3.A.1.5.- | peg.2685 and peg.2686 | -
rxn10125: NAD(P) transhydrogenase | NADH [cytosol] + NADP [cytosol] + 2 H+ [extracellular] <-> NAD [cytosol] + NADPH [cytosol] + 2 H+ [cytosol] | several | 1.6.1.1 | peg.3315 and peg.3316 | -
rxn09692: choline transport via proton symport | H+ [extracellular] + Choline [extracellular] -> H+ [cytosol] + Choline [cytosol] | several | - | peg.1886 | -
rxn05161: L-Leucine-ABC transport | H2O [cytosol] + ATP [cytosol] + L-Leucine [extracellular] -> ADP [cytosol] + Phosphate [cytosol] + H+ [cytosol] + L-Leucine [cytosol] | several | 3.6.3.22 | peg.1911 and peg.1912 | -
rxn05201: Hypoxanthine ion-coupled transport | H+ [extracellular] + HYXN [extracellular] <-> H+ [cytosol] + HYXN [cytosol] | several | - | (peg.1003) or (peg.3164) | -
rxn03483: 2',3'-Cyclic GMP 3'-nucleotidohydrolase | H2O + 2',3'-Cyclic GMP -> Gp | cytosol | 3.1.4.16 | peg.2433 | -
rxn05229: NCAIR synthetase and NCAIR mutase | ATP + H2CO3 + AIR -> ADP + Phosphate + H+ + 5'-Phosphoribosyl-4-carboxy-5-aminoimidazole | cytosol | - | peg.1118 and peg.1119 | -
rxn10042: ATP synthase (four protons for one ATP) | ADP [cytosol] + Phosphate [cytosol] + 4 H+ [extracellular] <-> H2O [cytosol] + ATP [cytosol] + 3 H+ [cytosol] | several | 3.6.3.14, 7.1.2.2 | (peg.3167) or (peg.3171 and peg.3172 and peg.3173 and peg.3174 and peg.3175) or (peg.4193 and peg.4194 and peg.4195 and peg.4196 and peg.4197 and peg.4198 and peg.4199 and peg.4200 and peg.4201) | -
rxn05187: Vitamin ABC transport | H2O [cytosol] + ATP [cytosol] + Vitamin B12 [extracellular] -> ADP [cytosol] + Phosphate [cytosol] + H+ [cytosol] + Vitamin B12 [cytosol] | several | - | peg.910 and peg.932 | -
rxn02853: Imidazole acetaldehyde:NAD+ oxidoreductase | H2O + NAD + Imidazole acetaldehyde <-> NADH + 2 H+ + 4-Imidazoleacetate | cytosol | 1.2.1.3 | (peg.919) or (peg.976) | -
rxn05307: SERt2 | L-Serine [extracellular] + H+ [extracellular] <-> L-Serine [cytosol] + H+ [cytosol] | several | 2.A.42.-.- | (peg.2217) or (peg.716) | -
rxn05126 | H2O + NAD + gamma-glutamyl-gamma-butyraldehyde <-> NADH + 2 H+ + gamma-Glutamyl-GABA | cytosol | 1.2.1.- | peg.3137 | -
rxn05127: gamma-glutamyl-gamma aminobutyric acid dehydrogenase | H2O + NADP + gamma-glutamyl-gamma-butyraldehyde <-> NADPH + 2 H+ + gamma-Glutamyl-GABA | cytosol | 1.2.1.- | peg.3137 | -
rxn03991: nitric oxide, NADPH2:oxygen oxidoreductase | NADPH + 2 O2 + 2 NO <-> NADP + H+ + 2 Nitrate | cytosol | 1.14.12.17 | peg.3835 | -
rxn03990: nitric oxide, NAD(P)H2:oxygen oxidoreductase | NADH + 2 O2 + 2 NO <-> NAD + H+ + 2 Nitrate | cytosol | 1.14.12.17 | peg.3835 | -
rxn05627: nitrate transport in via proton symport | H+ [extracellular] + Nitrate [extracellular] <-> H+ [cytosol] + Nitrate [cytosol] | several | - | peg.1575 | -
rxn09978: beta-glucosidase (methyl-alpha-D-glucoside) | H2O + alpha-Methyl-D-glucoside <-> D-Glucose + Methanol | cytosol | 3.2.1.21 | peg.1359 | -
rxn00222: 1,4-beta-D-Glucan glucohydrolase | H2O + CELB <-> 2 D-Glucose | cytosol | 3.2.1.74 | peg.1359 | -
rxn09979: beta-glucosidase | H2O + beta-Methylglucoside <-> D-Glucose + Methanol | cytosol | 3.2.1.21 | peg.1359 | -
rxn05316: INSt2r | H+ [extracellular] + Inosine [extracellular] <-> H+ [cytosol] + Inosine [cytosol] | several | - | peg.1040 | -
rxn05145: Orthophosphate-ABC transport | H2O [cytosol] + ATP [cytosol] + Phosphate [extracellular] <-> ADP [cytosol] + 2 Phosphate [cytosol] + H+ [cytosol] | several | 3.6.3.27, 3.A.1.7.-, 7.3.2.1 | peg.1415 and peg.1416 and peg.1417 and peg.2878 | -
rxn05460: 3-Oxooctodecanoyl-ACP:malonyl-[acyl-carrier-protein] C-acyltransferase (decarboxylating) | H+ + hexadecanoyl-acp + Malonyl-acyl-carrierprotein- -> CO2 + ACP + 3-Oxooctodecanoyl-ACP | cytosol | 2.3.1.0 | (peg.1423 and peg.1565) or (peg.1561 and peg.1565) | -
rxn05461: 3-Hydroxyoctodecanoyl-ACP:NADP+ oxidoreductase | NADPH + H+ + 3-Oxooctodecanoyl-ACP <-> NADP + 3-Hydroxyoctodecanoyl-ACP | cytosol | 1.1.1.0 | peg.1563 | -
rxn05462: trans-Octodec-2-enoyl-ACP hydro-lyase | 3-Hydroxyoctodecanoyl-ACP <-> H2O + trans-Octodec-2-enoyl-ACP | cytosol | 4.2.1.0 | peg.1331 | -
rxn05555: iron (II) transport via ABC system | H2O [cytosol] + ATP [cytosol] + Fe2+ [extracellular] -> ADP [cytosol] + Phosphate [cytosol] + H+ [cytosol] + Fe2+ [cytosol] | several | - | peg.2724 | -
rxn00056: Fe(II):oxygen oxidoreductase | O2 + 4 H+ + 4 Fe2+ <-> 2 H2O + 4 fe3 | cytosol | 1.16.3.1 | peg.1918 | -
rxn03241: (S)-3-Hydroxytetradecanoyl-CoA hydro-lyase | (S)-3-Hydroxytetradecanoyl-CoA <-> H2O + (2E)-Tetradecenoyl-CoA | cytosol | 4.2.1.17 | (peg.13) or (peg.2784) or (peg.3459) or (peg.3640) | -
rxn00212: UDPglucose pyrophosphohydrolase | H2O + UDP-glucose -> Glucose-1-phosphate + UMP | cytosol | 3.6.1.8 | peg.2407 | -
rxn05740: cpd00155 phosphorylase | Phosphate + H+ + Glycogen <-> Glucose-1-phosphate + glycogen(n-1) | cytosol | - | peg.2256 | -
rxn08615: glycogen synthase (ADPGlc) | ADPglucose + glycogen(n-1) <-> ADP + Glycogen | cytosol | 2.4.1.21 | peg.2254 | -
rxn05413: 4-methyl-pentanoyl-ACP:malonyl-[acyl-carrier-protein] C-acyltransferase (decarboxylating) | H+ + Malonyl-acyl-carrierprotein- + 4-methyl-pentanoyl-ACP -> CO2 + ACP + 6-methyl-3-oxo-heptanoyl-ACP | cytosol | 2.3.1.0 | (peg.1423 and peg.1565) or (peg.1561 and peg.1565) | -
rxn05414: 6-methyl-3-oxo-heptanoyl-ACP:NADP+ oxidoreductase | NADPH + H+ + 6-methyl-3-oxo-heptanoyl-ACP <-> NADP + 6-methyl-3-hydroxy-heptanoyl-ACP | cytosol | 1.1.1.0 | peg.1563 | -
rxn05415: 6-methyl-3-hydroxy-heptanoyl-ACP hydro-lyase | 6-methyl-3-hydroxy-heptanoyl-ACP <-> H2O + 6-methyl-trans-hept-2-enoyl-ACP | cytosol | 4.2.1.0 | peg.1331 | -
rxn12851: Gly-Try ABC transporters | H2O [cytosol] + ATP [cytosol] + Gly-Tyr [extracellular] -> ADP [cytosol] + Phosphate [cytosol] + Gly-Tyr [cytosol] | several | 3.A.1.5.- | peg.2685 and peg.2686 | -
rxn05153: Sulfate-ABC transport | H2O [cytosol] + ATP [cytosol] + Sulfate [extracellular] -> ADP [cytosol] + Phosphate [cytosol] + Sulfate [cytosol] + H+ [cytosol] | several | 3.6.3.25 | peg.2566 | -
rxn05651: sulfate transport in via proton symport | Sulfate [extracellular] + H+ [extracellular] <-> Sulfate [cytosol] + H+ [cytosol] | several | 2.A.53.-.- | (peg.1551) or (peg.822) | -
rxn09240: Sulfate adenyltransferase | H2O + ATP + GTP + Sulfate <-> Phosphate + PPi + GDP + APS | cytosol | 2.7.7.4 | peg.3307 and peg.3308 | -
rxn05198: Cytidine ion-coupled transport | H+ [extracellular] + Cytidine [extracellular] <-> H+ [cytosol] + Cytidine [cytosol] | several | - | peg.1040 | -
rxn00369: GTP:cytidine 5'-phosphotransferase | GTP + Cytidine <-> GDP + CMP | cytosol | 2.7.1.48 | peg.2339 | -
rxn00368: UTP:cytidine 5'-phosphotransferase | UTP + Cytidine <-> UDP + CMP | cytosol | 2.7.1.48 | peg.2339 | -
rxn00365: ATP:cytidine 5'-phosphotransferase | ATP + Cytidine <-> ADP + CMP | cytosol | 2.7.1.48 | peg.2339 | -
rxn05247: FACOAL140(ISO) | ATP + CoA + H+ + fa1 -> PPi + AMP + fa1coa | cytosol | 6.2.1.3 | (peg.1425) or (peg.1676) or (peg.1807) or (peg.1910) or (peg.2146) or (peg.2609) or (peg.3217) or (peg.378) or (peg.4118) | -
rxn09688: deoxyguanosine transport in via proton symport | H+ [extracellular] + Deoxyguanosine [extracellular] <-> H+ [cytosol] + Deoxyguanosine [cytosol] | several | - | peg.1040 | -
rxn08975: NADH dehydrogenase (ubiquinone-8 ) | NADH + H+ + Ubiquinone-8 -> NAD + Ubiquinol-8 | cytosol | 1.6.5.2, 1.6.5.3, 1.6.5.9 | (peg.2992) or (peg.3556) or (peg.610) | -
rxn05534: Dipeptide transport via ABC system (gly-glu) | H2O [cytosol] + ATP [cytosol] + gly-glu-L [extracellular] -> ADP [cytosol] + Phosphate [cytosol] + H+ [cytosol] + gly-glu-L [cytosol] | several | - | peg.2685 and peg.2686 | -
rxn05175: Spermidine-ABC transport | H2O [cytosol] + ATP [cytosol] + Spermidine [extracellular] -> ADP [cytosol] + Phosphate [cytosol] + H+ [cytosol] + Spermidine [cytosol] | several | 3.6.3.31 | peg.3122 and peg.3123 and peg.3124 and peg.3125 | -
rxn05559: formate transport in via proton symport | Formate [extracellular] + H+ [extracellular] <-> Formate [cytosol] + H+ [cytosol] | several | - | peg.2572 | -
rxn00371: Formate:NAD+ oxidoreductase | NAD + Formate -> NADH + CO2 | cytosol | 1.2.1.2 | (peg.55) or (peg.778 and peg.779) | -
rxn00992: (R)-3-Hydroxybutanoate:NAD+ oxidoreductase | NAD + (R)-3-Hydroxybutanoate <-> NADH + H+ + Acetoacetate | cytosol | 1.1.1.30 | peg.3285 | -
rxn00988: Acetoacetate:CoA ligase (AMP-forming) | ATP + CoA + H+ + Acetoacetate -> PPi + AMP + Acetoacetyl-CoA | cytosol | 6.2.1.16 | peg.2836 | -
rxn05619: molybdate transport via ABC system | H2O [cytosol] + ATP [cytosol] + Molybdate [extracellular] -> ADP [cytosol] + Phosphate [cytosol] + H+ [cytosol] + Molybdate [cytosol] | several | 3.6.3.29, 3.A.1.8.- | peg.93 and peg.94 and peg.95 | -
rxn03239: (S)-3-Hydroxyhexadecanoyl-CoA:NAD+ oxidoreductase | NAD + (S)-3-Hydroxyhexadecanoyl-CoA <-> NADH + H+ + 3-Oxopalmitoyl-CoA | cytosol | 1.1.1.35 | (peg.13 and peg.1396) or (peg.1396 and peg.2784) | -
rxn05199: Uridine ion-coupled transport | H+ [extracellular] + Uridine [extracellular] <-> H+ [cytosol] + Uridine [cytosol] | several | - | peg.1040 | -
rxn00086: glutathione:NADP+ oxidoreductase | NADP + 2 GSH <-> NADPH + H+ + Oxidized glutathione | cytosol | 1.8.1.7 | peg.4020 | -
rxn05596: potassium transport out via proton antiport | H+ [extracellular] + K+ [cytosol] <-> H+ [cytosol] + K+ [extracellular] | several | 2.A.37.-.- | (peg.16) or (peg.20 and peg.21) | -
rxn11268: phosphate ABC transporter permease protein | PPi [cytosol] + H+ [cytosol] -> PPi [extracellular] + H+ [extracellular] | several | - | peg.1416 | -
rxn01281: (R)-Glycerate:NADP+ oxidoreductase | NADP + Glycerate <-> NADPH + H+ + Tartronate semialdehyde | cytosol | 1.1.1.60 | peg.1567 | -
rxn03246: (S)-Hydroxyoctanoyl-CoA:NAD+ oxidoreductase | NAD + (S)-Hydroxyoctanoyl-CoA <-> NADH + H+ + 3-Oxooctanoyl-CoA | cytosol | 1.1.1.35 | (peg.13 and peg.1396) or (peg.1396 and peg.2784) | -
rxn02166: 4-Nitrophenyl phosphate phosphohydrolase | H2O + 4-Nitrophenyl phosphate -> Phosphate + H+ + PNP | cytosol | 3.1.3.1 | (peg.2646 and peg.2647) or (peg.563) | -